Path2Models BMID000000141514: Glycolysis / Gluconeogenesis
Organism: Sulfolobus islandicus (strain Y.G.57.14 / Yellowstone #1)
36 reactions and 80 genes.
The model assigns no subsystems; reactions are grouped by the KEGG pathway of their KEGG reaction, so a group may be only a fragment of its pathway. Arrows are two-way because the pipeline did not curate directions.

- D-fructofuranose 1,6-bisphosphate(4-) <-> D-glyceraldehyde 3-phosphate + glycerone phosphate in the intracellular. D-fructose-1,6-bisphosphate D-glyceraldehyde-3-phosphate-lyase (glycerone-phosphate-forming) (EC 4.1.2.13), encoded by fbp [YG5714_1931] or YG5714_RS11155 [YG5714_2265] or MetaCyc_GHF0_2357_MONOMER.
- glycerone phosphate <-> D-glyceraldehyde 3-phosphate in the intracellular. D-glyceraldehyde-3-phosphate aldose-ketose-isomerase (EC 5.3.1.1), encoded by tpiA [YG5714_2898] or MetaCyc_GHF0_3001_MONOMER.
- H(+) + NADH(2-) + 3-phosphonato-D-glyceroyl phosphate(4-) <-> D-glyceraldehyde 3-phosphate + NAD(+) + phosphate in the intracellular. D-glyceraldehyde-3-phosphate:NAD+ oxidoreductase (phosphorylating) (EC 1.2.1.12, 1.2.1.13, 1.2.1.59), encoded by YG5714_RS07765 [YG5714_1585].
- H(+) + 3-phosphonato-D-glyceroyl phosphate(4-) + NADPH <-> NADP(+) + D-glyceraldehyde 3-phosphate + phosphate in the intracellular. D-glyceraldehyde-3-phosphate:NADP+ oxidoreductase (phosphorylating) (EC 1.2.1.13, 1.2.1.59), encoded by YG5714_RS07765 [YG5714_1585] or MetaCyc_GHF0_1642_MONOMER.
- H2O + NADP(+) + D-glyceraldehyde 3-phosphate <-> 2 H(+) + 3-phospho-D-glycerate + NADPH in the intracellular. D-glyceraldehyde 3-phosphate:NADP+ oxidoreductase (EC 1.2.1.9), encoded by gapN [YG5714_2291].
- 3-phospho-D-glycerate <-> 2-phospho-D-glycerate in the intracellular. 2-Phospho-D-glycerate 2,3-phosphomutase (EC 5.4.2.1, 5.4.2.4), encoded by YG5714_RS00255 [YG5714_0053] or YG5714_RS08800 [YG5714_1803] or MetaCyc_GHF0_53_MONOMER or MetaCyc_GHF0_1867_MONOMER.
- H2O + phosphoenolpyruvate <-> 2-phospho-D-glycerate in the intracellular. 2-phospho-D-glycerate hydro-lyase (phosphoenolpyruvate-forming) (EC 4.2.1.11), encoded by eno [YG5714_1302] or MetaCyc_GHF0_1346_MONOMER.
- 3-phosphonato-D-glyceroyl phosphate(4-) + ADP <-> 3-phospho-D-glycerate + ATP in the intracellular. ATP:3-phospho-D-glycerate 1-phosphotransferase (EC 2.7.2.3), encoded by YG5714_RS07760 [YG5714_1584] or MetaCyc_GHF0_1641_MONOMER.
- 2 H(+) + 3-phospho-D-glycerate + 2 reduced ferredoxin <-> 2 oxidized ferredoxin + H2O + D-glyceraldehyde 3-phosphate in the intracellular. D-glyceraldehyde-3-phosphate:ferredoxin oxidoreductase (EC 1.2.7.5, 1.2.7.6), encoded by gapN [YG5714_2291].
- H(+) + CO(2) + reduced ferredoxin + acetyl-CoA(4-) <-> CoA + oxidized ferredoxin + pyruvate in the intracellular. pyruvate:ferredoxin 2-oxidoreductase (CoA-acetylating) (EC 1.2.7.-, 1.2.7.1), encoded by YG5714_RS01775 [YG5714_0360] or YG5714_RS01780 [YG5714_0361] or YG5714_RS01785 [YG5714_0362] or YG5714_RS01840 [YG5714_0373] or YG5714_RS01845 [YG5714_0374] or YG5714_RS01850 [YG5714_0375] or YG5714_RS01855 [YG5714_0376] or YG5714_RS13340 [YG5714_2728] or YG5714_RS13345 [YG5714_2729] or YG5714_RS13350 [YG5714_2730] or porB [YG5714_2731] or YG5714_RS03890 [YG5714_0799] or YG5714_RS03900 [YG5714_0801] or YG5714_RS03905 [YG5714_0802] or YG5714_RS03910 [YG5714_0803] or YG5714_RS05330 [YG5714_1101] or YG5714_RS13225 [YG5714_2705] or YG5714_RS13230 [YG5714_2706] or YG5714_RS14295 [YG5714_2924] or MetaCyc_GHF0_367_MONOMER or MetaCyc_GHF0_383_MONOMER or MetaCyc_GHF0_384_MONOMER or MetaCyc_GHF0_2829_MONOMER or MetaCyc_GHF0_2830_MONOMER or MetaCyc_GHF0_2832_MONOMER.
- H(+) + H(+) + pyruvate + Thiamine diphosphate <-> CO(2) + 2-Hydroxyethyl-ThPP in the intracellular. pyruvate:thiamin diphosphate acetaldehydetransferase (decarboxylating) (EC 1.2.4.1, 2.2.1.6, 4.1.1.1), encoded by YG5714_RS03900 [YG5714_0801] or YG5714_RS03905 [YG5714_0802] or YG5714_RS13225 [YG5714_2705] or YG5714_RS13230 [YG5714_2706] or YG5714_RS14710 [YG5714_0387] or YG5714_RS07620 [YG5714_1557] or YG5714_RS11215 [YG5714_2277] or YG5714_RS03890 [YG5714_0799] or YG5714_RS03910 [YG5714_0803] or YG5714_RS05330 [YG5714_1101] or YG5714_RS14295 [YG5714_2924] or YG5714_RS01775 [YG5714_0360] or YG5714_RS01780 [YG5714_0361] or YG5714_RS01785 [YG5714_0362] or YG5714_RS01840 [YG5714_0373] or YG5714_RS01845 [YG5714_0374] or YG5714_RS01850 [YG5714_0375] or YG5714_RS01855 [YG5714_0376] or YG5714_RS13340 [YG5714_2728] or YG5714_RS13345 [YG5714_2729] or YG5714_RS13350 [YG5714_2730] or porB [YG5714_2731] or MetaCyc_GHF0_1240_MONOMER or MetaCyc_GHF0_2807_MONOMER.
- H(+) + [Dihydrolipoyllysine-residue acetyltransferase] S-acetyldihydrolipoyllysine + Thiamine diphosphate <-> 2-Hydroxyethyl-ThPP + Enzyme N6-(lipoyl)lysine in the intracellular. R03270 (EC 1.2.4.1), encoded by YG5714_RS03900 [YG5714_0801] or YG5714_RS03905 [YG5714_0802] or YG5714_RS13225 [YG5714_2705] or YG5714_RS13230 [YG5714_2706] or YG5714_RS03890 [YG5714_0799] or YG5714_RS03910 [YG5714_0803] or YG5714_RS05330 [YG5714_1101] or YG5714_RS14295 [YG5714_2924] or YG5714_RS01775 [YG5714_0360] or YG5714_RS01780 [YG5714_0361] or YG5714_RS01785 [YG5714_0362] or YG5714_RS01840 [YG5714_0373] or YG5714_RS01845 [YG5714_0374] or YG5714_RS01850 [YG5714_0375] or YG5714_RS01855 [YG5714_0376] or YG5714_RS13340 [YG5714_2728] or YG5714_RS13345 [YG5714_2729] or YG5714_RS13350 [YG5714_2730] or porB [YG5714_2731].
- H(+) + NADH(2-) + Enzyme N6-(lipoyl)lysine <-> dihydrolipoylprotein + NAD(+) in the intracellular. enzyme N6-(dihydrolipoyl)lysine:NAD+ oxidoreductase (EC 1.8.1.4), encoded by YG5714_RS03910 [YG5714_0803] or YG5714_RS05330 [YG5714_1101] or YG5714_RS14295 [YG5714_2924] or YG5714_RS12940 [YG5714_2644] or YG5714_RS12945 [YG5714_2645] or YG5714_RS03890 [YG5714_0799] or YG5714_RS03900 [YG5714_0801] or YG5714_RS03905 [YG5714_0802] or YG5714_RS13225 [YG5714_2705] or YG5714_RS13230 [YG5714_2706] or YG5714_RS01775 [YG5714_0360] or YG5714_RS01780 [YG5714_0361] or YG5714_RS01785 [YG5714_0362] or YG5714_RS01840 [YG5714_0373] or YG5714_RS01845 [YG5714_0374] or YG5714_RS01850 [YG5714_0375] or YG5714_RS01855 [YG5714_0376] or YG5714_RS13340 [YG5714_2728] or YG5714_RS13345 [YG5714_2729] or YG5714_RS13350 [YG5714_2730] or porB [YG5714_2731].
- dihydrolipoylprotein + acetyl-CoA(4-) <-> CoA + [Dihydrolipoyllysine-residue acetyltransferase] S-acetyldihydrolipoyllysine in the intracellular. acetyl-CoA:enzyme N6-(dihydrolipoyl)lysine S-acetyltransferase (EC 2.3.1.12), encoded by YG5714_RS03890 [YG5714_0799] or YG5714_RS03900 [YG5714_0801] or YG5714_RS03905 [YG5714_0802] or YG5714_RS03910 [YG5714_0803] or YG5714_RS05330 [YG5714_1101] or YG5714_RS13225 [YG5714_2705] or YG5714_RS13230 [YG5714_2706] or YG5714_RS14295 [YG5714_2924] or YG5714_RS01775 [YG5714_0360] or YG5714_RS01780 [YG5714_0361] or YG5714_RS01785 [YG5714_0362] or YG5714_RS01840 [YG5714_0373] or YG5714_RS01845 [YG5714_0374] or YG5714_RS01850 [YG5714_0375] or YG5714_RS01855 [YG5714_0376] or YG5714_RS13340 [YG5714_2728] or YG5714_RS13345 [YG5714_2729] or YG5714_RS13350 [YG5714_2730] or porB [YG5714_2731].
- H2O + acetaldehyde + NAD(+) <-> 2 H(+) + NADH(2-) + acetate in the intracellular. Acetaldehyde:NAD+ oxidoreductase (EC 1.17.1.4, 1.2.1.18, 1.2.1.19, 1.2.1.21, 1.2.1.22, 1.2.1.24, 1.2.1.28, 1.2.1.3, 1.2.1.31, 1.2.1.32, 1.2.1.36, 1.2.1.39, 1.2.1.41, 1.2.1.46, 1.2.1.47, 1.2.1.48, 1.2.1.5, 1.2.1.69, 1.2.1.8, 1.5.1.12), encoded by aldhT [YG5714_2379] or MetaCyc_GHF0_405_MONOMER or MetaCyc_GHF0_1061_MONOMER or MetaCyc_GHF0_2383_MONOMER or MetaCyc_GHF0_2471_MONOMER.
- diphosphate(3-) + AMP + acetyl-CoA(4-) <-> CoA + acetate + ATP in the intracellular. Acetate:CoA ligase (AMP-forming) (EC 6.2.1.1), encoded by YG5714_RS00160 [YG5714_0033] or YG5714_RS02890 [YG5714_0584] or YG5714_RS02935 [YG5714_0595] or YG5714_RS03770 [YG5714_0775] or YG5714_RS04040 [YG5714_0831] or YG5714_RS04855 [YG5714_0994] or YG5714_RS04955 [YG5714_1014] or acs [YG5714_2596] or MetaCyc_GHF0_836_MONOMER or MetaCyc_GHF0_2696_MONOMER.
- H2O + NADP(+) + acetaldehyde <-> 2 H(+) + acetate + NADPH in the intracellular. Acetaldehyde:NADP+ oxidoreductase (EC 1.2.1.3, 1.2.1.4, 1.2.1.5), encoded by aldhT [YG5714_2379].
- CoA + acetate + ATP <-> acetyl-CoA(4-) + ADP + phosphate in the intracellular. Acetate:CoA ligase (ADP-forming) (EC 6.2.1.13), encoded by YG5714_RS00160 [YG5714_0033] or YG5714_RS02890 [YG5714_0584] or YG5714_RS02935 [YG5714_0595] or YG5714_RS03770 [YG5714_0775] or YG5714_RS04040 [YG5714_0831] or YG5714_RS04855 [YG5714_0994] or YG5714_RS04955 [YG5714_1014] or acs [YG5714_2596] or MetaCyc_GHF0_836_MONOMER or MetaCyc_GHF0_2696_MONOMER.
- H(+) + NADH(2-) + acetaldehyde <-> ethanol + NAD(+) in the intracellular. ethanol:NAD+ oxidoreductase (EC 1.1.1.1, 1.1.1.6, 1.1.1.71, 1.1.1.78), encoded by YG5714_RS01945 [YG5714_0392] or MetaCyc_GHF0_293_MONOMER or MetaCyc_GHF0_1419_MONOMER.
- H(+) + NADPH + acetaldehyde <-> ethanol + NADP(+) in the intracellular. Ethanol:NADP+ oxidoreductase (EC 1.1.1.1, 1.1.1.184, 1.1.1.191, 1.1.1.2, 1.1.1.21, 1.1.1.215, 1.1.1.263, 1.1.1.265, 1.1.1.283, 1.1.1.71, 1.1.1.72, 1.1.1.79, 1.1.1.91), encoded by YG5714_RS01945 [YG5714_0392].
- 2 H(+) + 2 ferrocytochrome c + acetaldehyde <-> 2 ferricytochrome c + ethanol in the intracellular. ethanol:cytochrome c oxidoreductase (EC 1.1.2.8), encoded by YG5714_RS01945 [YG5714_0392].
- 2 H(+) + 2 a reduced cytochrome cL + acetaldehyde <-> ethanol + 2 Cytochrome cL in the intracellular. ethanol:cytochrome c oxidoreductase (EC 1.1.2.7), encoded by YG5714_RS01945 [YG5714_0392].
- H(+) + NADH(2-) + pyruvate <-> (S)-lactate + NAD(+) in the intracellular. (S)-Lactate:NAD+ oxidoreductase (EC 1.1.1.27), encoded by MetaCyc_GHF0_456_MONOMER or MetaCyc_GHF0_3008_MONOMER.
- H(+) + oxaloacetate + GTP <-> CO(2) + GDP(2-) + phosphoenolpyruvate in the intracellular. GTP:oxaloacetate carboxy-lyase (adding GTP;phosphoenolpyruvate-forming) (EC 4.1.1.32), encoded by YG5714_RS01950 [YG5714_0393] or ppcA [YG5714_0069] or MetaCyc_GHF0_69_MONOMER or MetaCyc_GHF0_402_MONOMER.
- H(+) + CO(2) + phosphoenolpyruvate + IDP <-> ITP(3-) + oxaloacetate in the intracellular. ITP:oxaloacetate carboxy-lyase (adding ITP; phosphoenolpyruvate-forming) (EC 4.1.1.32, 4.1.1.49), encoded by YG5714_RS01950 [YG5714_0393] or ppcA [YG5714_0069].
- CO(2) + ADP + phosphoenolpyruvate <-> ATP + oxaloacetate in the intracellular. ATP:oxaloacetate carboxy-lyase (transphosphorylating;phosphoenolpyruvate-forming) (EC 4.1.1.49), encoded by ppcA [YG5714_0069] or YG5714_RS01950 [YG5714_0393] or MetaCyc_GHF0_69_MONOMER.
- pyruvate + ATP <-> H(+) + ADP + phosphoenolpyruvate in the intracellular. ATP:pyruvate 2-O-phosphotransferase (EC 2.7.1.40), encoded by pyk [YG5714_1227] or ndk [YG5714_1984] or ppsA [YG5714_1330] or MetaCyc_GHF0_1266_MONOMER.
- H2O + D-fructofuranose 1,6-bisphosphate(4-) <-> beta-D-fructofuranose 6-phosphate(2-) + phosphate in the intracellular. D-Fructose-1,6-bisphosphate 1-phosphohydrolase (EC 3.1.3.11), encoded by fbp [YG5714_1931].
- beta-D-fructofuranose 6-phosphate(2-) <-> alpha-D-glucose 6-phosphate(2-) in the intracellular. alpha-D-Glucose 6-phosphate ketol-isomerase (EC 5.3.1.9), encoded by YG5714_RS00460 [YG5714_0094].
- alpha-D-glucose 6-phosphate(2-) <-> alpha-D-glucose 1-phosphate(2-) in the intracellular. alpha-D-Glucose 1-phosphate 1,6-phosphomutase (EC 5.4.2.10, 5.4.2.2, 5.4.2.5, 5.4.2.6, 5.4.2.8), encoded by glmM [YG5714_2049] or MetaCyc_GHF0_2133_MONOMER.
- alpha-D-glucose 6-phosphate(2-) <-> beta-D-glucose 6-phosphate(2-) in the intracellular. alpha-D-Glucose 6-phosphate ketol-isomerase (EC 5.1.3.15, 5.3.1.9), encoded by YG5714_RS00460 [YG5714_0094].
- beta-D-fructofuranose 6-phosphate(2-) <-> beta-D-glucose 6-phosphate(2-) in the intracellular. D-glucose-6-phosphate aldose-ketose-isomerase (EC 5.3.1.9), encoded by YG5714_RS00460 [YG5714_0094].
- H(+) + beta-D-glucose 6-phosphate(2-) + ADP <-> beta-D-glucose + ATP in the intracellular. ATP:beta-D-glucose 6-phosphotransferase (EC 2.7.1.1, 2.7.1.2), no gene assigned.
- beta-D-glucose <-> alpha-D-glucose in the intracellular. D-glucose 1-epimerase (EC 5.1.3.3), encoded by MetaCyc_GHF0_2841_MONOMER.
- H(+) + D-fructofuranose 1,6-bisphosphate(4-) + ADP <-> ATP + beta-D-fructofuranose 6-phosphate(2-) in the intracellular. ATP:D-fructose-6-phosphate 1-phosphotransferase (EC 2.7.1.11), encoded by fbp [YG5714_1931].
- H(+) + AMP + D-fructofuranose 1,6-bisphosphate(4-) <-> ADP + beta-D-fructofuranose 6-phosphate(2-) in the intracellular. ADP:D-fructose-6-phosphate 1-phosphotransferase (EC 2.7.1.146), encoded by fbp [YG5714_1931].